Phosphatidylcholine Biosynthesis PC(22:5(7Z,10Z,13Z,16Z,19Z)/22:5(4Z,7Z,10Z,13Z,16Z)) (SMP0166745, PW168414)

Organism: Rattus norvegicus
Category: Metabolite Pathway / Metabolic
Propagated by homology from PW015835

Summary
Phosphatidylcholines (PC) are a class of phospholipids that incorporate a phosphocholine headgroup into a diacylglycerol backbone. They are the most abundant phospholipid in eukaryotic cell membranes and has both structural and signalling roles. In eukaryotes, there exist two phosphatidylcholine biosynthesis pathways: the Kennedy pathway and the methylation pathway. The Kennedy pathway begins with the direct phosphorylation of free choline into phosphocholine followed by conversion into CDP-choline and subsequently phosphatidylcholine. It is the major synthesis route in animals. The methylation pathway involves the 3 successive methylations of phosphatidylethanolamine to form phosphatidylcholine. The first reaction of the Kennedy pathway involves the cytosol-localized enzyme choline/ethanolamine kinase catalyzing the conversion of choline into phosphocholine. Second, choline-phosphate cytidylyltransferase, localized to the endoplasmic reticulum membrane, catalyzes the conversion of phosphocholine to CDP-choline. Last, choline/ethanolaminephosphotransferase catalyzes phosphatidylcholine biosynthesis from CDP-choline. It requires either magnesium or manganese ions as cofactors. A parallel Kennedy pathway forms phosphatidylethanolamine from ethanolamine - the only difference being a different enzyme, ethanolamine-phosphate cytidylyltransferase, catalyzing the second step. Phosphatidylethanolamine is also synthesized from phosphatidylserine in the mitochondrial membrane by phosphatidylserine decarboxylase. Phosphatidylethanolamine funnels into the methylation pathway in which phosphatidylethanolamine N-methyltransferase (PEMT) then catalyzes three sequential N-methylation steps to convert phosphatidylethanolamine to phosphatidylcholine. PEMT uses S-adenosyl-L-methionine as a methyl donor.

Proteins
Ethanolamine-phosphate cytidylyltransferase (Pcyt2, Q6AZ30); Ethanolamine-phosphate cytidylyltransferase (Pcyt2, O88637); Phosphatidylethanolamine N-methyltransferase (Pemt, Q08388); Phosphatidylethanolamine N-methyltransferase (Pemt, Q5BK89); Choline-phosphate cytidylyltransferase; Choline/ethanolamine kinase; Choline/EthanolaminePhosphoTransferase

Genes in the diagram
Pcyt1b, Etnk2, Selenoi, Pisd

Metabolites
Adenosine diphosphate; Adenosine triphosphate; Carbon dioxide; CDP-Choline; CDP-ethanolamine; Choline; Cytidine monophosphate; Cytidine triphosphate; DG(22:5(7Z,10Z,13Z,16Z,19Z)/22:5(4Z,7Z,10Z,13Z,16Z)/0:0); Ethanolamine; Hydrogen Ion; O-Phosphoethanolamine; PC(22:5(7Z,10Z,13Z,16Z,19Z)/22:5(4Z,7Z,10Z,13Z,16Z)); PE(22:5(7Z,10Z,13Z,16Z,19Z)/22:5(4Z,7Z,10Z,13Z,16Z)); PE-NMe(22:5(7Z,10Z,13Z,16Z,19Z)/22:5(4Z,7Z,10Z,13Z,16Z)); PE-NMe2(22:5(7Z,10Z,13Z,16Z,19Z)/22:5(4Z,7Z,10Z,13Z,16Z)); Phosphorylcholine; PS(22:5(7Z,10Z,13Z,16Z,19Z)/22:5(4Z,7Z,10Z,13Z,16Z)); Pyrophosphate; S-Adenosylhomocysteine; S-Adenosylmethionine

Reactions among these elements
1. Ethanolamine + Adenosine triphosphate => O-Phosphoethanolamine + Adenosine diphosphate + Hydrogen Ion; enzyme: Choline/ethanolamine kinase (Chka)
2. Cytidine triphosphate + O-Phosphoethanolamine => Pyrophosphate + CDP-ethanolamine; enzyme: Ethanolamine-phosphate cytidylyltransferase (Pcyt2)
3. CDP-ethanolamine + DG(22:5(7Z,10Z,13Z,16Z,19Z)/22:5(4Z,7Z,10Z,13Z,16Z)/0:0) => Cytidine monophosphate + PE(22:5(7Z,10Z,13Z,16Z,19Z)/22:5(4Z,7Z,10Z,13Z,16Z)); enzyme: Choline/ethanolaminephosphotransferase
4. S-Adenosylmethionine + PE(22:5(7Z,10Z,13Z,16Z,19Z)/22:5(4Z,7Z,10Z,13Z,16Z)) => S-Adenosylhomocysteine + PE-NMe(22:5(7Z,10Z,13Z,16Z,19Z)/22:5(4Z,7Z,10Z,13Z,16Z)); enzyme: Phosphatidylethanolamine N-methyltransferase
5. PE-NMe(22:5(7Z,10Z,13Z,16Z,19Z)/22:5(4Z,7Z,10Z,13Z,16Z)) + S-Adenosylmethionine => PE-NMe2(22:5(7Z,10Z,13Z,16Z,19Z)/22:5(4Z,7Z,10Z,13Z,16Z)) + S-Adenosylhomocysteine; enzyme: Phosphatidylethanolamine N-methyltransferase
6. S-Adenosylmethionine + PE-NMe2(22:5(7Z,10Z,13Z,16Z,19Z)/22:5(4Z,7Z,10Z,13Z,16Z)) => S-Adenosylhomocysteine + PC(22:5(7Z,10Z,13Z,16Z,19Z)/22:5(4Z,7Z,10Z,13Z,16Z)); enzyme: Phosphatidylethanolamine N-methyltransferase
7. Choline + Adenosine triphosphate => Phosphorylcholine + Adenosine diphosphate; enzyme: Choline/ethanolamine kinase (Chka)
8. Phosphorylcholine + Cytidine triphosphate + Hydrogen Ion => CDP-Choline + Pyrophosphate; enzyme: Choline-phosphate cytidylyltransferase (Pcyt1a)
9. CDP-Choline + DG(22:5(7Z,10Z,13Z,16Z,19Z)/22:5(4Z,7Z,10Z,13Z,16Z)/0:0) => Cytidine monophosphate + Hydrogen Ion + PC(22:5(7Z,10Z,13Z,16Z,19Z)/22:5(4Z,7Z,10Z,13Z,16Z)); enzyme: Choline/ethanolaminephosphotransferase
10. Phosphorylcholine => CDP-Choline; enzyme: Choline-phosphate cytidylyltransferase A (Pcyt2)
11. PS(22:5(7Z,10Z,13Z,16Z,19Z)/22:5(4Z,7Z,10Z,13Z,16Z)) => PE(22:5(7Z,10Z,13Z,16Z,19Z)/22:5(4Z,7Z,10Z,13Z,16Z)) + Carbon dioxide; enzyme: Phosphatidylserine decarboxylase

References
PMID 10493918, PMID 15489334, PMID 22673903, PMID 15057822, PMID 15632090